One subsystem of The Consensus Genome-Scale Metabolic Model of Yeast (hongzhonglu/digital_cell_course), a genome-scale metabolic model of Saccharomyces cerevisiae S288C: 26 reactions and 20 genes.

reaction | equation | compartment | EC | gene rule | PMID
aspartate kinase | ATP + L-aspartate => 4-phospho-L-aspartate + ADP | cytoplasm | 2.7.2.4 | HOM3 | 9315655
aspartate-semialdehyde dehydrogenase | 4-phospho-L-aspartate + H+ + NADPH => L-aspartate 4-semialdehyde + NADP(+) + phosphate | cytoplasm | 1.2.1.11 | HOM2 | 2570346
homoserine dehydrogenase (NADH) | H+ + L-aspartate 4-semialdehyde + NADH => L-homoserine + NAD | cytoplasm | 1.1.1.3 | HOM6 | 8500624, 11341914
homoserine kinase | ATP + L-homoserine => ADP + H+ + O-phospho-L-homoserine | cytoplasm | 2.7.1.39 | THR1 | 8973190
threonine synthase | H2O + O-phospho-L-homoserine => L-threonine + phosphate | cytoplasm | 4.2.3.1 | THR4 | 8082795
L-threonine deaminase | L-threonine => 2-oxobutanoate + ammonium | cytoplasm | 4.3.1.17, 4.3.1.19 | CHA1 | 1628804
threonine aldolase | L-threonine => acetaldehyde + L-glycine | cytoplasm | 4.1.2.48 | GLY1 | 9151955
glycine hydroxymethyltransferase | L-serine + THF <=> 5,10-methylenetetrahydrofolate + H2O + L-glycine | cytoplasm | 2.1.2.1 | SHM2 | 8852837
homoserine dehydrogenase (NADP) | H+ + L-aspartate 4-semialdehyde + NADPH => L-homoserine + NADP(+) | cytoplasm | 1.1.1.3 | HOM6 | 8500624
L-allo-threonine dehydrogenase | L-allothreonine + NADP(+) <=> H+ + L-2-amino-3-oxobutanoate + NADPH | cytoplasm | 1.1.1.381 | ORA1 | 12535615
glycine C-acetyltransferase | CoA + L-2-amino-3-oxobutanoate => acetyl-CoA + L-glycine | cytoplasm | - | - | 3086094
L-2-amino-3-oxobutanoate decarboxylation (spontaneous) | H+ + L-2-amino-3-oxobutanoate => aminoacetone + CO2 | cytoplasm | - | - | -
Aminoacetone:oxygen oxidoreductase(deaminating)(flavin-containing) | aminoacetone + H2O + oxygen => ammonium + hydrogen peroxide + methylglyoxal | cytoplasm | - | - | 3086094
L-serine dehydrogenase | L-serine + NADP(+) => H+ + L-alpha-formylglycine + NADPH | cytoplasm | 1.1.1.381 | ORA1 | 12535615
glycine hydroxymethyltransferase | L-serine + THF <=> 5,10-methylenetetrahydrofolate + H2O + L-glycine | mitochondrion | 2.1.2.1 | SHM1 | 22672422, 8852837
glycine cleavage system | L-glycine + NAD + THF => 5,10-methylenetetrahydrofolate + ammonium + CO2 + NADH | mitochondrion | 1.4.4.2, 1.8.1.4, 2.1.2.10 | GCV3 and GCV1 and LPD1 and GCV2 | -
L-allo-threonine aldolase | L-allothreonine => acetaldehyde + L-glycine | cytoplasm | 4.1.2.48 | GLY1 | 9151955
L-threonine deaminase | L-threonine => 2-oxobutanoate + ammonium | mitochondrion | 4.3.1.19 | ILV1 | 3289762
phosphoglycerate dehydrogenase | 3-phosphonato-D-glycerate(3-) + NAD => 3-phospho-hydroxypyruvate + H+ + NADH | cytoplasm | 1.1.1.399, 1.1.1.95 | SER3 or SER33 | 12525494
phosphoserine transaminase | 3-phospho-hydroxypyruvate + L-glutamate => 2-oxoglutarate + 3-phospho-serine | cytoplasm | 2.6.1.52 | SER1 | 8017107
phosphoglycerate dehydrogenase | NAD + 2-hydroxyglutarate <=> 2-oxoglutarate + H+ + NADH | cytoplasm | 1.1.1.95 | SER33 or SER3 | -
phosphoserine phosphatase (L-serine) | 3-phospho-serine + H2O => L-serine + phosphate | cytoplasm | 3.1.3.3 | SER2 | 1326413
cystathionine beta-synthase | L-homocysteine + L-serine => H2O + L-cystathionine | cytoplasm | 4.2.1.22 | CYS4 | 10766767
L-serine deaminase | L-serine => ammonium + pyruvate | cytoplasm | 4.3.1.17, 4.3.1.19 | CHA1 | 2194168
acid phosphatase / phosphotransferase | H2O + O-phospho-L-threonine => L-threonine + phosphate | cytoplasm | 3.1.3.- | - | -
D-O-Phosphoserine phosphohydrolase | H2O + O-phosphonatooxy-D-serine(2-) <=> phosphate + D-Serine | cytoplasm | 3.1.3.3 | - | -

Subsystem: Glycine, serine and threonine metabolism